Cardiolipin Biosynthesis CL(14:0/18:3(9Z,12Z,15Z)/22:0/22:1(13Z)) (SMP0096920, PW097943)

Organism: Drosophila melanogaster
Category: Metabolic

Summary
Cardiolipin (CL) is an important component of the inner mitochondrial membrane where it constitutes about 20% of the total lipid composition. It is essential for the optimal function of numerous enzymes that are involved in mitochondrial energy metabolism (Wikipedia). Cardiolipin biosynthesis occurs mainly in the mitochondria, but there also exists an alternative synthesis route for CDP-diacylglycerol that takes place in the endoplasmic reticulum. This second route may supplement this pathway. All membrane-localized enzymes are coloured dark green in the image. First, dihydroxyacetone phosphate (or glycerone phosphate) from glycolysis is used by the cytosolic enzyme glycerol-3-phosphate dehydrogenase [NAD(+)] to synthesize sn-glycerol 3-phosphate. Second, the mitochondrial outer membrane enzyme glycerol-3-phosphate acyltransferase esterifies an acyl-group to the sn-1 position of sn-glycerol 3-phosphate to form 1-acyl-sn-glycerol 3-phosphate (lysophosphatidic acid or LPA). Third, the enzyme 1-acyl-sn-glycerol-3-phosphate acyltransferase converts LPA into phosphatidic acid (PA or 1,2-diacyl-sn-glycerol 3-phosphate) by esterifying an acyl-group to the sn-2 position of the glycerol backbone. PA is then transferred to the inner mitochondrial membrane to continue cardiolipin synthesis. Fourth, magnesium-dependent phosphatidate cytidylyltransferase catalyzes the conversion of PA into CDP-diacylglycerol. Fifth, CDP-diacylglycerol--glycerol-3-phosphate 3-phosphatidyltransferase synthesizes phosphatidylglycerophosphate (PGP). Sixth, phosphatidylglycerophosphatase and protein-tyrosine phosphatase dephosphorylates PGP to form phosphatidylglycerol (PG). Last, cardiolipin synthase catalyzes the synthesis of cardiolipin by transferring a phosphatidyl group from a second CDP-diacylglycerol to PG. It requires a divalent metal cation cofactor.

Reactions and transport
1. NADH + Dihydroxyacetone phosphate + Hydrogen Ion => NAD + Glycerol 3-phosphate; catalyst: Glycerol-3-phosphate dehydrogenase [NAD(+)], cytoplasmic (Gpdh)
2. Tetradecanoyl-CoA + Glycerol 3-phosphate => Coenzyme A + LPA(14:0/0:0); catalyst: BcDNA.GH07066 (mino)
3. alpha-Linolenoyl-CoA + LPA(14:0/0:0) => Coenzyme A + PA(14:0/18:3(9Z,12Z,15Z)); catalyst: 1-acyl-sn-glycerol-3-phosphate acyltransferase (Agpat1)
4. Transport: PA(14:0/18:3(9Z,12Z,15Z)) [Mitochondrial Outer Membrane] => PA(14:0/18:3(9Z,12Z,15Z)) [Mitochondrial Inner Membrane]
5. Cytidine triphosphate + PA(14:0/18:3(9Z,12Z,15Z)) => CDP-DG(14:0/18:3(9Z,12Z,15Z)) + Pyrophosphate; catalyst: Phosphatidate cytidylyltransferase (CdsA-RA); EC 2.7.7.41
6. CDP-DG(14:0/18:3(9Z,12Z,15Z)) + Glycerol 3-phosphate => Cytidine monophosphate + PGP(14:0/18:3(9Z,12Z,15Z)); catalyst: CDP-diacylglycerol--glycerol-3-phosphate 3-phosphatidyltransferase (PL D); EC 2.7.8.5
7. Water + PGP(14:0/18:3(9Z,12Z,15Z)) => PG(14:0/18:3(9Z,12Z,15Z)) + Phosphate; catalyst: Phosphatidylglycerophosphatase and protein-tyrosine phosphatase 1 (PTPMT1)
8. PG(14:0/18:3(9Z,12Z,15Z)) + CDP-DG(22:0/22:1(13Z)) => Cytidine monophosphate + CL(14:0/18:3(9Z,12Z,15Z)/22:0/22:1(13Z)); catalyst: Probable cardiolipin synthase (CMP-forming) (CLS)

Linked pathways
Glycolysis via Dihydroxyacetone phosphate

Proteins
Phosphatidate cytidylyltransferase (CdsA-RA, B6IDT4); BcDNA.GH07066 (mino, Q9Y137); 1-acyl-sn-glycerol-3-phosphate acyltransferase (Agpat1, Q9VYJ4); Glycerol-3-phosphate dehydrogenase [NAD(+)], cytoplasmic (Gpdh, Q9VML0); CDP-diacylglycerol--glycerol-3-phosphate 3-phosphatidyltransferase (PL D, Q9VE36); Phosphatidylglycerophosphatase and protein-tyrosine phosphatase 1 (PTPMT1, Q9VCI6); Probable cardiolipin synthase (CMP-forming) (CLS, Q9VBN4)

Metabolites
CDP-DG(14:0/18:3(9Z,12Z,15Z)); CDP-DG(22:0/22:1(13Z)); CL(14:0/18:3(9Z,12Z,15Z)/22:0/22:1(13Z)); Coenzyme A; Cytidine monophosphate; Cytidine triphosphate; Dihydroxyacetone phosphate; Glycerol 3-phosphate; Hydrogen Ion; LPA(14:0/0:0); NAD; NADH; PA(14:0/18:3(9Z,12Z,15Z)); PG(14:0/18:3(9Z,12Z,15Z)); PGP(14:0/18:3(9Z,12Z,15Z)); Phosphate; Pyrophosphate; Tetradecanoyl-CoA; Water; alpha-Linolenoyl-CoA

References
PMID 21676256, PMID 22409430